AGORA2 Blautia nov ERR2221260: genome-scale metabolic model of Blautia nov ERR2221260 (version 2.01)
AGORA2 reconstructs the metabolism of human-associated microbes: drafts from KBase/ModelSEED refined with the DEMETER pipeline (Heinken et al. 2023, PMID 36658342).

The model has 1074 reactions, 996 metabolites and 764 genes. Metabolites by compartment: cytosol 885, extracellular space 111.

Subsystems (reactions, genes):
- Glycerophospholipid metabolism: 165, 24
- Exchange/demand reaction: 121, 121
- Transport, extracellular: 119, 127
- Fatty acid synthesis: 88, 10
- Nucleotide interconversion: 40, 34
- Cell wall biosynthesis: 39, 25
- Vitamin B12 metabolism: 26, 20
- Glycolysis/gluconeogenesis: 23, 34
- Folate metabolism: 22, 19
- Valine, leucine, and isoleucine metabolism: 20, 15
- Starch and sucrose metabolism: 20, 17
- Pyruvate metabolism: 19, 25
- Peptide metabolism: 18, 3
- Pentose phosphate pathway: 16, 24
- NAD metabolism: 15, 12
- Arginine and proline metabolism: 14, 19
- Ubiquinone and other terpenoid-quinone biosynthesis: 14, 1
- Terpenoid backbone biosynthesis: 14, 13
- Methionine and cysteine metabolism: 13, 14
- Glycine, serine, alanine, and threonine metabolism: 13, 13
- Pyrimidine catabolism: 13, 9
- Aminosugar metabolism: 12, 13
- Pyrimidine synthesis: 12, 18
- Purine synthesis: 11, 9
- Histidine metabolism: 11, 12
- Purine catabolism: 10, 15
- Vitamin B2 metabolism: 10, 11
- Phenylalanine metabolism: 10, 14
- Citric acid cycle: 10, 7
- Thiamine metabolism: 9, 12
- Urea cycle: 8, 8
- CoA synthesis: 8, 7
- Alanine and aspartate metabolism: 8, 10
- Tryptophan metabolism: 8, 7
- Vitamin B6 metabolism: 7, 4
- Lysine metabolism: 6, 7
- Pentose and glucuronate interconversions: 6, 5
- Reactions with no subsystem: 6, 13
- Wood-Ljungdahl Pathway: 6, 0
- Fructose and mannose metabolism: 6, 11
- Propanoate metabolism: 5, 8
- Heme synthesis: 5, 5
- Galactose metabolism: 5, 9
- Plant polysaccharide degradation: 5, 5
- Glutamate metabolism: 5, 11
- Nucleotide salvage pathway: 4, 3
- Biotin metabolism: 4, 7
- Cholesterol metabolism: 4, 3
- Glyoxylate and dicarboxylate metabolism: 4, 8
- Inositol phosphate metabolism: 4, 2
- Unassigned: 4, 5
- Beta-alanine metabolism: 3, 2
- Sulfur metabolism: 3, 7
- Tyrosine metabolism: 3, 6
- Butanoate metabolism: 2, 1
- Fatty acid oxidation: 2, 3
- Glutathione metabolism: 2, 3
- Nucleotide sugar metabolism: 2, 6
- Lipopolysaccharide biosynthesis: 2, 4
- tRNA Charging: 2, 2
- Benzoate degradation: 1, 1
- Tetrahydrobiopterin metabolism: 1, 1
- Squalene and cholesterol synthesis: 1, 1
- Oxidative phosphorylation: 1, 1
- Others: 1, 1
- Selenoamino acid metabolism: 1, 1
- Naphthalene degradation: 1, 1
- ROS detoxification: 1, 4